One subsystem of GCF_916862475 (apachecolab/GEM-Generation-Pipeline), a genome-scale metabolic model of an organism or community that the file does not name: 99 reactions and 74 genes.
The model file names no subsystems; reactions are grouped by the subsystem or pathway that their identifiers have in BiGG, VMH, KEGG or MetaCyc, so a group may be only a fragment of its pathway.

reaction | equation | compartment | EC | gene rule | PMID
2',3'-cyclic-nucleotide phosphodiesterase (UMP) (periplasm) | 2',3'-Cyclic UMP + H2O → 3 UMP + H+ | periplasm | 3.1.4.16 | WP_228941077.1 | -
3'-nucleotidase (UMP) (periplasm) | 3 UMP + H2O → Phosphate + Uridine | periplasm | 3.1.3.6 | WP_228941077.1 | -
2',3'-cyclic-nucleotide phosphodiesterase (CMP) (periplasm) | 2',3'-Cyclic CMP + H2O → 3 CMP + H+ | periplasm | 3.1.4.16 | WP_228941077.1 | -
3'-nucleotidase (CMP) (periplasm) | 3 CMP + H2O → Cytidine + Phosphate | periplasm | 3.1.3.6 | WP_228941077.1 | -
2',3'-cyclic-nucleotide phosphodiesterase (AMP) (periplasm) | 2',3'-Cyclic AMP + H2O → 3 AMP + H+ | periplasm | 3.1.4.16 | WP_228941077.1 | -
3'-nucleotidase (AMP) (periplasm) | 3 AMP + H2O → Adenosine + Phosphate | periplasm | 3.1.3.6 | WP_228941077.1 | -
2',3'-cyclic-nucleotide phosphodiesterase (GMP) (periplasm) | 2',3'-Cyclic GMP + H2O → Guanosine 3 phosphate + H+ | periplasm | 3.1.4.16 | WP_228941077.1 | -
3'-nucleotidase (GMP) (periplasm) | Guanosine 3 phosphate + H2O → Guanosine + Phosphate | periplasm | 3.1.3.6 | WP_228941077.1 | -
Adenylate kinase | AMP + ATP ⇌ 2 ADP | cytosol | 2.7.4.3 | WP_056862091.1 | -
Adentylate kinase (GTP) | AMP + GTP ⇌ ADP + GDP | cytosol | 2.7.4.10, 2.7.4.4 | WP_056862091.1 | -
Adenylate cyclase | ATP → CAMP + Diphosphate | cytosol | 4.6.1.1 | WP_056863281.1 or WP_056863912.1 or WP_056864482.1 or WP_056904770.1 or WP_228941483.1 or WP_228943359.1 | -
3',5'-cyclic-nucleotide phosphodiesterase | CAMP + H2O → AMP + H+ | cytosol | 3.1.4.17, 3.1.4.53 | - | -
ADPribose diphosphatase | ADPribose + H2O → AMP + 2 H+ + Alpha-D-Ribose 5-phosphate | cytosol | 3.6.1.13 | WP_228943051.1 or WP_228943249.1 | -
Ap4A synthetase | 2 ATP + H+ → P1,P4-Bis(5'-adenosyl) tetraphosphate + Diphosphate | cytosol | 2.7.7 | WP_228941650.1 | -
Ap4A hydrolase | P1,P4-Bis(5'-adenosyl) tetraphosphate + H2O → 2 ADP + 2 H+ | cytosol | 3.6.1.41 | WP_056863637.1 | -
ATP amine hydrolysis (spontaneous) | ATP + H2O + H+ → ITP + Ammonium | cytosol | 3.5.4.17, 3.5.4.18 | none (spontaneous) | -
Adentylate kinase (ITP) | AMP + ITP ⇌ ADP + IDP | cytosol | - | WP_056862091.1 | -
Nucleoside-triphosphatase (ITP) | H2O + ITP → H+ + IDP + Phosphate | cytosol | 3.6.1.5 | WP_056903822.1 | -
Nucleoside triphosphate pyrophosphorylase (itp) | H2O + ITP → H+ + IMP + Diphosphate | cytosol | 3.6.1.-, 3.6.1.8, 3.6.1.9 | WP_228941185.1 | -
Cytosine deaminase | Cytosine + H2O + H+ → Ammonium + Uracil | cytosol | 3.5.4.1 | WP_228941313.1 | -
Dihydrouracil dehydrogenase (NAD) | 5,6-dihydrouracil + Nicotinamide adenine dinucleotide ⇌ H+ + Nicotinamide adenine dinucleotide - reduced + Uracil | cytosol | 1.3.1.1 | - | -
Uracil phosphoribosyltransferase | 5-Phospho-alpha-D-ribose 1-diphosphate + Uracil → Diphosphate + UMP | cytosol | 2.4.2.9 | WP_056903174.1 or WP_228943225.1 | -
5'-nucleotidase (UMP) | H2O + UMP → Phosphate + Uridine | cytosol | 3.1.3.5 | WP_056865892.1 or WP_228941077.1 | -
UMP kinase | ATP + UMP ⇌ ADP + UDP | cytosol | 2.7.4.14, 2.7.4.22, 2.7.4.4 | WP_056864711.1 or (WP_056862385.1 and WP_056864711.1) | -
Cytidylate kinase (CMP) | ATP + CMP ⇌ ADP + CDP | cytosol | 2.7.4.14, 2.7.4.25 | WP_056864711.1 | -
Nucleoside-diphosphate kinase (ATP:CDP) | ATP + CDP ⇌ ADP + CTP | cytosol | 2.7.4.6 | WP_193661368.1 | -
Nucleoside-triphosphatase (CTP) | CTP + H2O → CDP + H+ + Phosphate | cytosol | 3.6.1.15, 3.6.1.5 | WP_056863668.1 or WP_056903822.1 | -
Ribonucleoside-diphosphate reductase (CDP) | CDP + Reduced thioredoxin → DCDP + H2O + Oxidized thioredoxin | cytosol | 1.17.4.1 | WP_056904882.1 or WP_165699054.1 or WP_228941367.1 | -
Cytidylate kinase (dCMP) | ATP + DCMP ⇌ ADP + DCDP | cytosol | 2.7.4.13, 2.7.4.14, 2.7.4.25 | WP_056864711.1 | -
Nucleoside-diphosphate kinase (ATP:dCDP) | ATP + DCDP ⇌ ADP + DCTP | cytosol | 2.7.4.6 | WP_193661368.1 | -
DCTP deaminase | DCTP + H2O + H+ → DUTP + Ammonium | cytosol | 3.5.4.13 | WP_056864915.1 | -
DUTP diphosphatase | DUTP + H2O → DUMP + H+ + Diphosphate | cytosol | 3.6.1.-, 3.6.1.23, 3.6.1.9 | WP_056862590.1 or WP_228942334.1 or WP_228942615.1 | -
5'-nucleotidase (dUMP) | DUMP + H2O → Deoxyuridine + Phosphate | cytosol | 3.1.3.5, 3.1.3.89 | WP_228941077.1 | -
Deoxyuridine kinase (ATP:Deoxyuridine) | ATP + Deoxyuridine → ADP + DUMP + H+ | cytosol | 2.7.1.145, 2.7.1.21 | WP_056904469.1 | -
Thymidylate synthase | DUMP + 5,10-Methylenetetrahydrofolate → 7,8-Dihydrofolate + DTMP | cytosol | 2.1.1.45 | WP_056862697.1 | -
DTMP kinase | ATP + DTMP ⇌ ADP + DTDP | cytosol | 2.7.4.12, 2.7.4.13, 2.7.4.9 | WP_228941624.1 | -
Nucleoside-diphosphate kinase (ATP:dTDP) | ATP + DTDP ⇌ ADP + DTTP | cytosol | 2.7.4.6 | WP_193661368.1 | -
Nucleoside triphosphate pyrophosphorylase (dttp) | DTTP + H2O → DTMP + H+ + Diphosphate | cytosol | 3.6.1.19, 3.6.1.9 | WP_228941931.1 or WP_228942216.1 or WP_228942334.1 or WP_228942615.1 | -
5'-nucleotidase (dTMP) | DTMP + H2O → Phosphate + Thymidine | cytosol | 3.1.3.35, 3.1.3.5, 3.1.3.89 | WP_228941077.1 | -
Thymidine kinase (ATP:thymidine) | ATP + Thymidine → ADP + DTMP + H+ | cytosol | 2.7.1.145, 2.7.1.21 | WP_056904469.1 | -
Thymidine phosphorylase | Phosphate + Thymidine ⇌ 2-Deoxy-D-ribose 1-phosphate + Thymine | cytosol | 2.4.2.2, 2.4.2.4 | WP_056903694.1 | -
Purine-nucleoside phosphorylase (Deoxyadenosine) | Deoxyadenosine + Phosphate ⇌ 2-Deoxy-D-ribose 1-phosphate + Adenine | cytosol | 2.4.2.1 | WP_056863891.1 | -
Purine-nucleoside phosphorylase (Deoxyinosine) | Deoxyinosine + Phosphate ⇌ 2-Deoxy-D-ribose 1-phosphate + Hypoxanthine | cytosol | 2.4.2.1, 2.4.2.4 | WP_056863891.1 | -
Hypoxanthine dehydrogenase | H2O + Hypoxanthine + Nicotinamide adenine dinucleotide → H+ + Nicotinamide adenine dinucleotide - reduced + Xanthine | cytosol | 1.17.1.4 | WP_056863350.1 or WP_056865835.1 or WP_228941693.1 | -
Purine-nucleoside phosphorylase (Xanthosine) | Phosphate + Xanthosine ⇌ Alpha-D-Ribose 1-phosphate + Xanthine | cytosol | 2.4.2.-, 2.4.2.1 | WP_056863891.1 | -
Purine-nucleoside phosphorylase (Adenosine) | Adenosine + Phosphate ⇌ Adenine + Alpha-D-Ribose 1-phosphate | cytosol | 2.4.2.1 | WP_056863891.1 | -
Adenine deaminase | Adenine + H2O + H+ → Hypoxanthine + Ammonium | cytosol | 3.5.4.2 | WP_056903589.1 | -
Hypoxanthine phosphoribosyltransferase (Hypoxanthine) | Hypoxanthine + 5-Phospho-alpha-D-ribose 1-diphosphate → IMP + Diphosphate | cytosol | 2.4.2.8 | WP_056862722.1 or WP_056864886.1 | -
Purine-nucleoside phosphorylase (Inosine) | Inosine + Phosphate ⇌ Hypoxanthine + Alpha-D-Ribose 1-phosphate | cytosol | 2.4.2.1, 2.4.2.15 | WP_056863891.1 | -
Purine-nucleoside phosphorylase (Guanosine) | Guanosine + Phosphate ⇌ Guanine + Alpha-D-Ribose 1-phosphate | cytosol | 2.4.2.1, 2.4.2.15 | WP_056863891.1 | -
Guanine deaminase | Guanine + H2O + H+ → Ammonium + Xanthine | cytosol | 3.5.4.3 | WP_228942739.1 | -
Xanthine dehydrogenase | H2O + Nicotinamide adenine dinucleotide + Xanthine → H+ + Nicotinamide adenine dinucleotide - reduced + Urate | cytosol | 1.17.1.4 | WP_056863350.1 or WP_056865835.1 or WP_228941693.1 or WP_228942468.1 | -
Xanthine phosphoribosyltransferase | 5-Phospho-alpha-D-ribose 1-diphosphate + Xanthine → Diphosphate + Xanthosine 5'-phosphate | cytosol | 2.4.2.22, 2.4.2.8 | WP_056862722.1 or WP_056864886.1 | -
5'-nucleotidase (XMP) | H2O + Xanthosine 5'-phosphate → Phosphate + Xanthosine | cytosol | 3.1.3.5 | WP_228941077.1 | -
Guanine phosphoribosyltransferase | Guanine + 5-Phospho-alpha-D-ribose 1-diphosphate → GMP + Diphosphate | cytosol | 2.4.2.22, 2.4.2.7, 2.4.2.8 | WP_056862722.1 or WP_056864886.1 or WP_228942080.1 | -
Guanylate kinase (GMP:ATP) | ATP + GMP ⇌ ADP + GDP | cytosol | 2.7.4.8 | WP_056862999.1 | -
5'-nucleotidase (GMP) | GMP + H2O → Guanosine + Phosphate | cytosol | 3.1.3.5 | WP_056865892.1 or WP_228941077.1 | -
Adenine phosphoribosyltransferase | Adenine + 5-Phospho-alpha-D-ribose 1-diphosphate → AMP + Diphosphate | cytosol | 2.4.2.7, 2.4.2.8 | WP_228942080.1 | -
Nucleoside-diphosphate kinase (ATP:dUDP) | ATP + DUDP ⇌ ADP + DUTP | cytosol | 2.7.4.6 | WP_193661368.1 | -
Nucleoside triphosphate pyrophosphorylase (dctp) | DCTP + H2O → DCMP + H+ + Diphosphate | cytosol | 3.6.1.12, 3.6.1.65, 3.6.1.9 | WP_228942216.1 or WP_228942325.1 or WP_228942334.1 or WP_228942506.1 or WP_228942615.1 | -
5'-nucleotidase (dCMP) | DCMP + H2O → Deoxycytidine + Phosphate | cytosol | 3.1.3.5, 3.1.3.89 | WP_228941077.1 | -
Deoxycytidine deaminase | Deoxycytidine + H2O + H+ → Deoxyuridine + Ammonium | cytosol | 3.5.4.5 | - | -
Nucleoside triphosphate pyrophosphorylase (ctp) | CTP + H2O → CMP + H+ + Diphosphate | cytosol | 3.6.1.65, 3.6.1.8, 3.6.1.9 | WP_228942216.1 or WP_228942325.1 or WP_228942425.1 or WP_228942506.1 | -
Diguanylate cyclase | 2 GTP → Cyclic diguanosine monophosphate + 2 Diphosphate | cytosol | - | WP_056863963.1 or WP_056864264.1 or WP_228941225.1 or WP_228941226.1 or WP_228941252.1 or WP_228941324.1 or WP_228941663.1 or WP_228942830.1 | -
GTP diphosphohydrolase | GTP + 2 H2O → GMP + 2 H+ + 2 Phosphate | cytosol | 3.6.1.5 | WP_056862989.1 | -
GTP amine hydrolysis (spontaneous) | GTP + H2O + H+ → Ammonium + XTP | cytosol | - | none (spontaneous) | -
Nucleoside triphosphate pyrophosphorylase (xtp) | H2O + XTP → H+ + Diphosphate + Xanthosine 5'-phosphate | cytosol | 3.6.1.-, 3.6.1.66 | WP_228941185.1 | -
Guanylate cyclase | GTP → 3',5'-Cyclic GMP + Diphosphate | cytosol | 4.6.1.1, 4.6.1.2 | WP_056864482.1 or WP_228941282.1 | -
3',5'-cyclic-nucleotide phosphodiesterase | 3',5'-Cyclic GMP + H2O → GMP + H+ | cytosol | 3.1.4.17, 3.1.4.35 | WP_228942830.1 | -
Linear diguanylate phosphodiesterase | 5-Phosphoguanylyl(3->5)guanosine + H2O → 2 GMP + H+ | cytosol | - | - | -
Nucleoside-diphosphate kinase (ATP:GDP) | ATP + GDP ⇌ ADP + GTP | cytosol | 2.7.4.6 | WP_193661368.1 | -
Nucleoside-diphosphate kinase (ATP:UDP) | ATP + UDP ⇌ ADP + UTP | cytosol | 2.7.4.6 | WP_193661368.1 | -
Nucleoside triphosphate pyrophosphorylase (utp) | H2O + UTP → H+ + Diphosphate + UMP | cytosol | 3.6.1.8, 3.6.1.9 | WP_228941931.1 or WP_228942216.1 | -
Nicotinate-nucleotide adenylyltransferase | ATP + H+ + Nicotinate D-ribonucleotide ⇌ Deamino-NAD+ + Diphosphate | cytosol | 2.7.7.1, 2.7.7.18 | WP_200918980.1 or WP_228942622.1 | -
5'-nucleotidase (CMP) | CMP + H2O → Cytidine + Phosphate | cytosol | 3.1.3.5, 3.1.3.91 | WP_056865892.1 or WP_228941077.1 | -
Cytidine deaminase | Cytidine + H2O + H+ → Ammonium + Uridine | cytosol | 3.5.4.5 | WP_056863872.1 | -
5'-nucleotidase (AMP) | AMP + H2O → Adenosine + Phosphate | cytosol | 3.1.3.5 | WP_056865892.1 or WP_228941077.1 or WP_228941612.1 | -
Adenosine deaminase | Adenosine + H2O + H+ → Inosine + Ammonium | cytosol | 3.5.4.4 | WP_056863876.1 or WP_056903589.1 | -
Adenosine kinase | Adenosine + ATP → ADP + AMP + H+ | cytosol | 2.7.1.20, 2.7.1.74 | WP_056862091.1 or WP_056862921.1 | -
Nucleoside-triphosphatase (GTP) | GTP + H2O → GDP + H+ + Phosphate | cytosol | 3.6.1.15, 3.6.1.5, 3.6.5.1, 3.6.5.2, 3.6.5.3, 3.6.5.4, 3.6.5.5, 3.6.5.6 | WP_056862837.1 or WP_056903822.1 or WP_193662169.1 or WP_228941191.1 or WP_228941768.1 or WP_228943470.1 or (WP_056862065.1 and WP_056863411.1 and WP_056864187.1) | -
Nucleoside triphosphate pyrophosphorylase (gtp) | GTP + H2O → GMP + H+ + Diphosphate | cytosol | 3.6.1.-, 3.6.1.8, 3.6.1.9 | WP_228942216.1 or WP_228942334.1 | -
Nucleoside triphosphate pyrophosphorylase (atp) | ATP + H2O → AMP + H+ + Diphosphate | cytosol | 3.6.1.8, 3.6.1.9 | WP_228942216.1 | -
Nucleoside triphosphate tripolyhydrolase | GTP + H2O → Guanosine + Inorganic triphosphate | cytosol | - | WP_228942582.1 | -
Ribonucleoside-diphosphate reductase (ADP) | ADP + Reduced thioredoxin → DADP + H2O + Oxidized thioredoxin | cytosol | 1.17.4.1 | WP_056904882.1 or WP_165699054.1 or WP_228941367.1 | -
Deoxyadenylate kinase | ATP + DAMP ⇌ ADP + DADP | cytosol | 2.7.4.11, 2.7.4.13, 2.7.4.3 | WP_056862091.1 | -
Nucleoside-diphosphate kinase (ATP:dADP) | ATP + DADP ⇌ ADP + DATP | cytosol | 2.7.4.6 | WP_193661368.1 | -
DATP amine hydrolysis (spontaneous) | DATP + H2O + H+ → DITP(4-) + Ammonium | cytosol | - | none (spontaneous) | -
Nucleoside triphosphate pyrophosphorylase (ditp) | DITP(4-) + H2O → DIMP C10H12N4O7P + H+ + Diphosphate | cytosol | 3.6.1.-, 3.6.1.66 | WP_228941185.1 | -
5'-nucleotidase (dIMP) | DIMP C10H12N4O7P + H2O → Deoxyinosine + Phosphate | cytosol | - | - | -
Nucleoside triphosphate pyrophosphorylase (datp) | DATP + H2O → DAMP + H+ + Diphosphate | cytosol | 3.6.1.19, 3.6.1.9 | WP_228942216.1 | -
5'-nucleotidase (dAMP) | DAMP + H2O → Deoxyadenosine + Phosphate | cytosol | 3.1.3.5, 3.1.3.89 | WP_228941077.1 | -
Deoxyadenosine deaminase | Deoxyadenosine + H2O + H+ → Deoxyinosine + Ammonium | cytosol | 3.5.4.4 | WP_056903589.1 | -
Ribonucleoside-diphosphate reductase (GDP) | GDP + Reduced thioredoxin → DGDP + H2O + Oxidized thioredoxin | cytosol | 1.17.4.1 | WP_056904882.1 or WP_165699054.1 or WP_228941367.1 | -
Deoxyguanylate kinase (dGMP:ATP) | ATP + DGMP ⇌ ADP + DGDP | cytosol | 2.7.4.12, 2.7.4.13, 2.7.4.8 | WP_056862999.1 | -
Nucleoside-diphosphate kinase (ATP:dGDP) | ATP + DGDP ⇌ ADP + DGTP | cytosol | 2.7.4.6 | WP_193661368.1 | -
Nucleoside triphosphate pyrophosphorylase (dgtp) | DGTP + H2O → DGMP + H+ + Diphosphate | cytosol | 3.6.1.-, 3.6.1.19, 3.6.1.9 | WP_228942216.1 or WP_228942334.1 | -
5'-nucleotidase (dGMP) | DGMP + H2O → Deoxyguanosine + Phosphate | cytosol | 3.1.3.5, 3.1.3.89 | WP_228941077.1 | -
Nucleoside triphosphate tripolyhydrolase | DGTP + H2O → Deoxyguanosine + Inorganic triphosphate | cytosol | 3.1.5.1 | WP_228942582.1 | -
Ribonucleoside-diphosphate reductase (UDP) | Reduced thioredoxin + UDP → DUDP + H2O + Oxidized thioredoxin | cytosol | 1.17.4.1 | WP_056904882.1 or WP_165699054.1 or WP_228941367.1 | -

Genes: WP_228941077.1, WP_056863876.1, WP_056903589.1, WP_056862091.1, WP_056863281.1, WP_056863912.1, WP_056864482.1, WP_056904770.1, WP_228941483.1, WP_228943359.1, WP_056862921.1, WP_228943051.1, WP_228943249.1, WP_228942080.1, WP_056863637.1, WP_228941650.1, WP_228941313.1, WP_056863872.1, WP_056864711.1, WP_056864915.1, WP_056862999.1, WP_056863963.1, WP_056864264.1, WP_228941225.1, WP_228941226.1, WP_228941252.1, WP_228941324.1, WP_228941663.1, WP_228942830.1, WP_228941624.1, WP_056904469.1, WP_056862590.1, WP_228942334.1, WP_228942615.1, WP_056862989.1, WP_228941282.1, WP_228942739.1, WP_056862722.1, WP_056864886.1, WP_056863350.1, WP_056865835.1, WP_228941693.1, WP_193661368.1, WP_200918980.1, WP_228942622.1, WP_056865892.1, WP_228941612.1, WP_056903822.1, WP_056862837.1, WP_193662169.1, WP_228941191.1, WP_228941768.1, WP_228943470.1, WP_056862065.1, WP_056863411.1, WP_056864187.1, WP_056863668.1, WP_228942216.1, WP_228941185.1, WP_228942325.1, WP_228942506.1, WP_228942425.1, WP_228941931.1, WP_228942582.1, WP_056863891.1, WP_056904882.1, WP_165699054.1, WP_228941367.1, WP_056903694.1, WP_056862697.1, WP_056862385.1, WP_056903174.1, WP_228943225.1, WP_228942468.1

Subsystem: Nucleotide Salvage Pathway